A KEGG organism pathway
Organism: Sulfurospirillum deleyianum (Prokaryotes > Bacteria > Campylobacterota > Sulfurospirillum)
The steps and any description are KEGG's general ones. This genome's genes are matched to them by orthology.

Reactions:
2-Hydroxymuconate <=> gamma-Oxalocrotonate (R03966, EC 5.3.2.6). Catalysed by 4-oxalocrotonate tautomerase: Sdel_1135.
2-Hydroxy-5-methyl-cis,cis-muconate <=> 2-Oxo-5-methyl-cis-muconate (R05389, EC 5.3.2.6). Catalysed by 4-oxalocrotonate tautomerase: Sdel_1135.
Phenol => 4-Hydroxybenzoate. 4-Hydroxybenzoate <=> Phenol + CO2 (R01238, EC 4.1.1.61). Catalysed by flavin prenyltransferase: Sdel_1285.

The pathway described above: Degradation of aromatic compounds - Sulfurospirillum deleyianum
KEGG pathway sdl01220
Class: Pathway map
